AGORA2 Carnobacterium maltaricum LMA28: Cell wall biosynthesis
Organism: Carnobacterium maltaricum LMA28
67 reactions and 31 genes.
Reactions are grouped by the subsystem they have in other AGORA2 strains.

1. CDP-glycerol polyglycerophosphate glycerophosphotransferase
   N-Acetyl-beta-D-mannosaminyl-1,4-N-acetyl-D- glucosaminyldiphosphoundecaprenol + 45 CDPglycerol <-> 45 CMP + 45 proton + Prenol-45n teichoic acid  (cytoplasm)
   Genes: BN424_RS03525 and unknown gene
   MetaNetX MNXR28650

2. D-alanine-polyphosphoribitol ligase
   45 D-alanine + 45 ATP + Prenol-45n teichoic acid -> 45 AMP + 45 Water + 45 Diphosphate + Prenol-45n teichoic acid-alanine substituted  (cytoplasm)
   Genes: BN424_RS10535 and BN424_RS10540 and BN424_RS10550 and BN424_RS10545
   MetaNetX MNXR28649

3. Teichoic acid D-alanine substituted export
   Peptidoglycan polymer (n-1 subunits) + Prenol-45n teichoic acid-alanine substituted <-> glycerol teichoic acid (n=45), linked, D-ala substituted + Undecaprenyl phosphate  (cytoplasm)
   MetaNetX MNXR28654

4. UDP-N-acetylglucosamine:undecaprenylphosphate N-acetylglucosamine -1-phosphate transferase, EC 2.7.8.33
   UDP-N-acetyl-alpha-D-glucosamine(2-) + Undecaprenyl phosphate -> UMP + Undecaprenyl diphospho N-acetyl-glucosamine  (cytoplasm)
   Genes: BN424_RS12875
   MetaNetX MNXR81467

5. Minor teichoic acid synthesis (n=30)
   Water + 30 UDP-N-acetyl-D-galactosamine(2-) + 30 UDPglucose <-> minor teichoic acid (acetylgalactosamine glucose phosphate, n=30) + 30 UDP + 30 UMP  (cytoplasm)
   MetaNetX MNXR84311

6. teichuronic acid n=45 unlinked GalNAc-GlcA repeated
   45 UDP-N-acetyl-D-galactosamine(2-) + 45 UDP-D-glucuronate <-> 45 proton + teichuronic acid (GlcA + GalNac, 45 repeating unit) + 45 UDP + 45 UMP  (cytoplasm)
   Genes: unknown gene and BN424_RS14425 and unknown genes and BN424_RS14435 and unknown gene
   MetaNetX MNXR67395

7. phospho-N-acetylmuramoyl-pentapeptide-transferase (gamma-glutamate), EC 2.7.8.13
   UDP-N-acetylmuramoyl-L-alanyl-gamma-D-glutamyl-L-lysyl-D-alanyl-D-alanine + Undecaprenyl phosphate -> Undecaprenyl-diphospho-N-acetylmuramoyl-L-alanyl-gamma-D-glutamyl-L-lysyl-D-alanyl-D-alanine + UMP  (cytoplasm)
   Genes: BN424_RS05530
   MetaNetX MNXR55822

8. UDP-N-acetylglucosamine-N-acetylmuramyl-(pentapeptide)pyrophosphoryl-undecaprenol N-acetylglucosamine transferase, EC 2.4.1.227
   Undecaprenyl-diphospho-N-acetylmuramoyl-L-alanyl-gamma-D-glutamyl-L-lysyl-D-alanyl-D-alanine + UDP-N-acetyl-alpha-D-glucosamine(2-) -> proton + Undecaprenyl-diphospho-N-acetylmuramoyl-(N-acetylglucosamine)-L-alanyl-gamma-D-glutamyl-L-lysyl-D-alanyl-D-alanine + UDP  (cytoplasm)
   Genes: BN424_RS05540
   MetaNetX MNXR55984

9. glutamine synthetase (uaaGgla), EC 6.3.1.2
   ATP + Ammonium + Undecaprenyl-diphospho-N-acetylmuramoyl-(N-acetylglucosamine)-L-alanyl-gamma-D-glutamyl-L-lysyl-D-alanyl-D-alanine -> ADP + proton + hydrogenphosphate + Undecaprenyl-diphospho-N-acetylmuramoyl-(N-acetylglucosamine)-L-alanyl-D-isoglutaminyl-L-lysyl-D-alanyl-D-alanine  (cytoplasm)
   Genes: BN424_RS09580
   MetaNetX MNXR83020

10. phospho-N-acetylmuramoyl-pentapeptide-transferase (meso-2,6-diaminopimelate), EC 2.7.8.13
   Undecaprenyl phosphate + UDP-N-acetylmuramoyl-L-alanyl-D-glutamyl-meso-2,6-diaminopimeloyl-D-alanyl-D-alanine -> Undecaprenyl-diphospho-N-acetylmuramoyl-L-alanyl-D-glutamyl-meso-2,6-diaminopimeloyl-D-alanyl-D-alanine + UMP  (cytoplasm)
   Genes: BN424_RS05530
   MetaNetX MNXR4101

11. UDP-N-acetylglucosamine-N-acetylmuramyl-(pentapeptide)pyrophosphoryl-undecaprenol N-acetylglucosamine transferase, EC 2.4.1.227
   UDP-N-acetyl-alpha-D-glucosamine(2-) + Undecaprenyl-diphospho-N-acetylmuramoyl-L-alanyl-D-glutamyl-meso-2,6-diaminopimeloyl-D-alanyl-D-alanine -> proton + Undecaprenyl-diphospho-N-acetylmuramoyl-(N-acetylglucosamine)-L-ala-D-glu-meso-2,6-diaminopimeloyl-D-ala-D-ala + UDP  (cytoplasm)
   Genes: BN424_RS05540
   MetaNetX MNXR55985

12. glutamine synthetase (uaagmda), EC 6.3.1.2
   ATP + Ammonium + Undecaprenyl-diphospho-N-acetylmuramoyl-(N-acetylglucosamine)-L-ala-D-glu-meso-2,6-diaminopimeloyl-D-ala-D-ala -> ADP + proton + hydrogenphosphate + Undecaprenyl-diphospho-N-acetylmuramoyl-(N-acetylglucosamine)-L-alanyl-D-glutaminyl-meso-2,6-diaminopimeloyl-D-alanyl-D-alanine  (cytoplasm)
   Genes: BN424_RS09580
   MetaNetX MNXR83021

13. Peptidoglycan subunit synthesis
   Peptidoglycan polymer (n-1 subunits) + proton + Undecaprenyl-diphospho-N-acetylmuramoyl-(N-acetylglucosamine)-L-ala-D-glu-meso-2,6-diaminopimeloyl-D-ala-D-ala -> Peptidoglycan polymer (n subunits) + Carbon dioxide + Undecaprenyl diphosphate  (cytoplasm)
   Genes: BN424_RS10440 or BN424_RS07305 or BN424_RS05170
   MetaNetX MNXR67415

14. undecaprenyl-diphosphatase, EC 3.6.1.27
   Water + Undecaprenyl diphosphate -> proton + hydrogenphosphate + Undecaprenyl phosphate  (cytoplasm)
   Genes: BN424_RS03180
   MetaNetX MNXR55989

15. Teichoic acid glucose substituted export
   Peptidoglycan polymer (n-1 subunits) + Prenol-45n teichoic acid-glucose substituted <-> glycerol teichoic acid (n=45), linked, glucose substituted + Undecaprenyl phosphate  (cytoplasm)
   MetaNetX MNXR28653

16. Teichoic acid unsubstituted export
   Peptidoglycan polymer (n-1 subunits) + Prenol-45n teichoic acid <-> glycerol teichoic acid (n=45), linked, unsubstituted + Undecaprenyl phosphate  (cytoplasm)
   MetaNetX MNXR28652

17. Polyglycerol-phosphate alpha-glucosyltransferase
   Prenol-45n teichoic acid + 45 UDPglucose <-> 45 proton + Prenol-45n teichoic acid-glucose substituted + 45 UDP  (cytoplasm)
   Genes: BN424_RS00090
   MetaNetX MNXR80491

18. Ethanolamine ammonia-lyase, EC 4.3.1.7
   Ethanolamine -> Acetaldehyde + Ammonium  (cytoplasm)
   Genes: BN424_RS02005 or BN424_RS02010
   Rhea 15316; KEGG R00749; MetaNetX MNXR97968

19. glucosamine-1-phosphate N-acetyltransferase, EC 2.3.1.157
   Acetyl-CoA + D-Glucosamine 1-phosphate -> N-Acetyl-D-glucosamine 1-phosphate + Coenzyme A + proton  (cytoplasm)
   Genes: BN424_RS02080 and BN424_RS02080
   MetaNetX MNXR2417

20. glutamine synthetase (uaaAgld), EC 6.3.1.2
   ATP + Ammonium + Undecaprenyl-diphospho-N-acetylmuramoyl-(N-acetylglucosamine)-L-alanyl-D-glutamyl-L-lysyl-D-alanyl-D-alanine -> ADP + proton + hydrogenphosphate + Undecaprenyl-diphospho-N-acetylmuramoyl-(N-acetylglucosamine)-L-alanyl-D-glutaminyl-L-lysyl-D-alanyl-D-alanine  (cytoplasm)
   Genes: BN424_RS09580
   MetaNetX MNXR83019

21. Hexadecanoyl(palmitoyl)-glycerol-3-phosphate O-acyltransferase
   Glycerol 3-phosphate + fa6coa,Iso-C16:0 CoA Isohexadecanoyl-CoA <-> 1-hexadecanoyl-sn-glycerol 3-phosphate + Coenzyme A  (cytoplasm)
   Genes: (BN424_RS07505 or BN424_RS03070) and BN424_RS06840
   MetaNetX MNXR80496

22. phosphoglucosamine mutase, EC 5.4.2.10
   D-Glucosamine 1-phosphate <-> D-Glucosamine 6-phosphate  (cytoplasm)
   Genes: BN424_RS12695 or BN424_RS02855
   MetaNetX MNXR4183

23. Stearoyl-glycerol-3-phosphate O-acyltransferase
   Glycerol 3-phosphate + Stearoyl-CoA (n-C18:0CoA) -> 1-octadecanoyl-sn-glycerol 3-phosphate + Coenzyme A  (cytoplasm)
   Genes: (BN424_RS03070 or BN424_RS07505) and BN424_RS06840
   MetaNetX MNXR92341

24. Tetradecanoyl-CoA(myristoyl)-glycerol-3-phosphate O-acyltransferase
   Glycerol 3-phosphate + Tetradecanoyl-CoA (n-C14:0CoA) <-> 1-tetradecanoyl-sn-glycerol 3-phosphate + Coenzyme A  (cytoplasm)
   Genes: BN424_RS06840 and (BN424_RS07505 or BN424_RS03070)
   MetaNetX MNXR28660

25. DTDP-4-Dehydrorhamnose 3, 5-Epimerase, EC 5.1.3.13
   dTDP-4-dehydro-6-deoxy-alpha-D-glucose(2-) -> dTDP-4-dehydro-6-deoxy-L-mannose(2-)  (cytoplasm)
   Genes: BN424_RS12955
   MetaNetX MNXR74752

26. myristoyl-lipoteichoic acid synthesis (n=24), linked, unsubstituted, EC 2.7.8.12
   24 CDPglycerol + Diglucosyl-1,2 dimyristoylglycerol <-> 24 CMP + 24 proton + Myristoyllipoteichoic acid (n=24), linked, unsubstituted  (cytoplasm)
   Genes: BN424_RS03525
   MetaNetX MNXR28747

27. Myristoyl-lipoteichoic acid synthesis n=24 linked glucose substituted
   Myristoyllipoteichoic acid (n=24), linked, unsubstituted + 24 UDPglucose <-> 24 proton + Myristoyllipoteichoic acid (n=24), linked, glucose substituted + 24 UDP  (cytoplasm)
   Genes: BN424_RS00090
   MetaNetX MNXR80535

28. Myristoyl-lipoteichoic acid synthesis n=24 unlinked D-alanine substituted
   24 D-alanine + 24 ATP + Myristoyllipoteichoic acid (n=24), linked, unsubstituted -> 24 AMP + 24 Water + Myristoyllipoteichoic acid (n=24), linked, D-alanine substituted + 24 Diphosphate  (cytoplasm)
   Genes: BN424_RS10535
   MetaNetX MNXR94336

29. myristoyl-lipoteichoic acid synthesis (n=24), linked, N-acetylglucosamine substituted, EC 2.7.8.-
   Myristoyllipoteichoic acid (n=24), linked, unsubstituted + 24 UDP-N-acetyl-alpha-D-glucosamine(2-) <-> 24 proton + Myristoyllipoteichoic acid (n=24), linked, N-acetyl-D-glucosamine + 24 UDP  (cytoplasm)
   Genes: BN424_RS12875
   MetaNetX MNXR67455

30. palmitoyl-lipoteichoic acid synthesis (n=24), linked, unsubstituted, EC 2.7.8.12
   24 CDPglycerol + Diglucosyl-1,2 dipalmitoylglycerol <-> 24 CMP + 24 proton + Palmitoyllipoteichoic acid (n=24), linked, unsubstituted  (cytoplasm)
   Genes: BN424_RS03525
   MetaNetX MNXR28746

31. Palmitoyl-lipoteichoic acid synthesis n=24 linked glucose substituted
   Palmitoyllipoteichoic acid (n=24), linked, unsubstituted + 24 UDPglucose <-> 24 proton + Palmitoyllipoteichoic acid (n=24), linked, glucose substituted + 24 UDP  (cytoplasm)
   Genes: BN424_RS00090
   MetaNetX MNXR80534

32. Palmitoyl-lipoteichoic acid synthesis n=24 unlinked D-alanine substituted
   24 D-alanine + 24 ATP + Palmitoyllipoteichoic acid (n=24), linked, unsubstituted -> 24 AMP + 24 Water + Palmitoyllipoteichoic acid (n=24), linked, D-alanine substituted + 24 Diphosphate  (cytoplasm)
   Genes: BN424_RS10535
   MetaNetX MNXR28773

33. palmitoyl-lipoteichoic acid synthesis (n=24), linked, N-acetylglucosamine substituted, EC 2.7.8.-
   Palmitoyllipoteichoic acid (n=24), linked, unsubstituted + 24 UDP-N-acetyl-alpha-D-glucosamine(2-) <-> 24 proton + Palmitoyllipoteichoic acid (n=24), linked, N-acetyl-D-glucosamine + 24 UDP  (cytoplasm)
   Genes: BN424_RS12875
   MetaNetX MNXR67454

34. stearoyl-lipoteichoic acid synthesis (n=24), linked, unsubstituted, EC 2.7.8.12
   24 CDPglycerol + Diglucosyl-1,2 distearoylglycerol <-> 24 CMP + 24 proton + Stearoyllipoteichoic acid (n=24), linked, unsubstituted  (cytoplasm)
   Genes: BN424_RS03525
   MetaNetX MNXR28748

35. Stearoyl-lipoteichoic acsd synthesis n=24 linked glucose substituted
   Stearoyllipoteichoic acid (n=24), linked, unsubstituted + 24 UDPglucose <-> 24 proton + Stearoyllipoteichoic acid (n=24), linked, glucose substituted + 24 UDP  (cytoplasm)
   Genes: BN424_RS00090
   MetaNetX MNXR80536

36. Stearoyl-lipoteichoic acid synthesis n=24 unlinked D-alanine substituted
   24 D-alanine + 24 ATP + Stearoyllipoteichoic acid (n=24), linked, unsubstituted -> 24 AMP + 24 Water + 24 Diphosphate + Stearoyllipoteichoic acid (n=24), linked, D-alanine substituted  (cytoplasm)
   Genes: BN424_RS10535
   MetaNetX MNXR28775

37. stearoyl-lipoteichoic acid synthesis (n=24), linked, N-acetylglucosamine substituted, EC 2.7.8.-
   Stearoyllipoteichoic acid (n=24), linked, unsubstituted + 24 UDP-N-acetyl-alpha-D-glucosamine(2-) <-> 24 proton + Stearoyllipoteichoic acid (n=24), linked, N-acetyl-D-glucosamine + 24 UDP  (cytoplasm)
   Genes: BN424_RS12875
   MetaNetX MNXR67456

38. anteisopentadecanoyl-lipoteichoic acid synthesis (n=24), linked, unsubstituted, EC 2.7.8.12
   24 CDPglycerol + Diglucosyl-1,2 dianteisopentadecanoylglycerol <-> Anteisopentadecanoyllipoteichoic acid (n=24), linked, unsubstituted + 24 CMP + 24 proton  (cytoplasm)
   Genes: BN424_RS03525
   MetaNetX MNXR28753

39. Anteisopentadecanoyl-lipoteichoic acid synthesis n=24 linked glucose substituted
   Anteisopentadecanoyllipoteichoic acid (n=24), linked, unsubstituted + 24 UDPglucose <-> Anteisopentadecanoyllipoteichoic acid (n=24), linked, glucose substituted + 24 proton + 24 UDP  (cytoplasm)
   Genes: BN424_RS00090
   MetaNetX MNXR80541

40. Anteisopentadecanoyl-lipoteichoic acid synthesis n=24 unlinked D-alanine substituted
   Anteisopentadecanoyllipoteichoic acid (n=24), linked, unsubstituted + 24 D-alanine + 24 ATP -> Anteisopentadecanoyllipoteichoic acid (n=24), linked, D-alanine substituted + 24 AMP + 24 Water + 24 Diphosphate  (cytoplasm)
   Genes: BN424_RS10535
   MetaNetX MNXR80543

41. anteisopentadecanoyl-lipoteichoic acid synthesis (n=24), linked, N-acetylglucosamine substituted, EC 2.7.8.-
   Anteisopentadecanoyllipoteichoic acid (n=24), linked, unsubstituted + 24 UDP-N-acetyl-alpha-D-glucosamine(2-) <-> Anteisopentadecanoyllipoteichoic acid (n=24), linked, N-acetyl-D-glucosamine + 24 proton + 24 UDP  (cytoplasm)
   Genes: BN424_RS12875
   MetaNetX MNXR67461

42. anteisoheptadecanoyl-lipoteichoic acid synthesis (n=24), linked, unsubstituted, EC 2.7.8.12
   24 CDPglycerol + Diglucosyl-1,2 dianteisoheptadecanoylglycerol <-> Anteisoheptadecanoyllipoteichoic acid (n=24), linked, unsubstituted + 24 CMP + 24 proton  (cytoplasm)
   Genes: BN424_RS03525
   MetaNetX MNXR28750

43. Anteisoheptadecanoyl-lipoteichoic acid synthesis n=24 linked glucose substituted
   Anteisoheptadecanoyllipoteichoic acid (n=24), linked, unsubstituted + 24 UDPglucose <-> Anteisoheptadecanoyllipoteichoic acid (n=24), linked, glucose substituted + 24 proton + 24 UDP  (cytoplasm)
   Genes: BN424_RS00090
   MetaNetX MNXR80538

44. Anteisoheptadecanoyl-lipoteichoic acid synthesis n=24 unlinked D-alanine substituted
   Anteisoheptadecanoyllipoteichoic acid (n=24), linked, unsubstituted + 24 D-alanine + 24 ATP -> Anteisoheptadecanoyllipoteichoic acid (n=24), linked, D-alanine substituted + 24 AMP + 24 Water + 24 Diphosphate  (cytoplasm)
   Genes: BN424_RS10535
   MetaNetX MNXR28777

45. anteisoheptadecanoyl-lipoteichoic acid synthesis (n=24), linked, N-acetylglucosamine substituted, EC 2.7.8.-
   Anteisoheptadecanoyllipoteichoic acid (n=24), linked, unsubstituted + 24 UDP-N-acetyl-alpha-D-glucosamine(2-) <-> Anteisoheptadecanoyllipoteichoic acid (n=24), linked, N-acetyl-D-glucosamine + 24 proton + 24 UDP  (cytoplasm)
   Genes: BN424_RS12875
   MetaNetX MNXR67458

46. isotetradecanoyl-lipoteichoic acid synthesis (n=24), linked, unsubstituted, EC 2.7.8.12
   24 CDPglycerol + Diglucosyl-1,2 diisotetradecanoylglycerol <-> 24 CMP + 24 proton + Isotetradecanoyllipoteichoic acid (n=24), linked, unsubstituted  (cytoplasm)
   Genes: BN424_RS03525
   MetaNetX MNXR28751

47. Isotetradecanoyl-lipoteichoic acid synthesis n=24 linked glucose substituted
   Isotetradecanoyllipoteichoic acid (n=24), linked, unsubstituted + 24 UDPglucose <-> 24 proton + Isotetradecanoyllipoteichoic acid (n=24), linked, glucose substituted + 24 UDP  (cytoplasm)
   Genes: BN424_RS00090
   MetaNetX MNXR80539

48. Isotetradecanoyl-lipoteichoic acid synthesis n=24 unlinked D-alanine substituted
   24 D-alanine + 24 ATP + Isotetradecanoyllipoteichoic acid (n=24), linked, unsubstituted -> 24 AMP + 24 Water + Isotetradecanoyllipoteichoic acid (n=24), linked, D-alanine substituted + 24 Diphosphate  (cytoplasm)
   Genes: BN424_RS10535
   MetaNetX MNXR28778

49. isotetradecanoyl-lipoteichoic acid synthesis (n=24), linked, N-acetylglucosamine substituted, EC 2.7.8.-
   Isotetradecanoyllipoteichoic acid (n=24), linked, unsubstituted + 24 UDP-N-acetyl-alpha-D-glucosamine(2-) <-> 24 proton + Isotetradecanoyllipoteichoic acid (n=24), linked, N-acetyl-D-glucosamine + 24 UDP  (cytoplasm)
   Genes: BN424_RS12875
   MetaNetX MNXR67459

50. isopentadecanoyl-lipoteichoic acid synthesis (n=24), linked, unsubstituted, EC 2.7.8.12
   24 CDPglycerol + Diglucosyl-1,2 diisopentadecanoylglycerol <-> 24 CMP + 24 proton + Isopentadecanoyllipoteichoic acid (n=24), linked, unsubstituted  (cytoplasm)
   Genes: BN424_RS03525
   MetaNetX MNXR28752

51. Isopentadecanoyl-lipoteichoic acid synthesis n=24 linked glucose substituted
   Isopentadecanoyllipoteichoic acid (n=24), linked, unsubstituted + 24 UDPglucose <-> 24 proton + Isopentadecanoyllipoteichoic acid (n=24), linked, glucose substituted + 24 UDP  (cytoplasm)
   Genes: BN424_RS00090
   MetaNetX MNXR80540

52. Isopentadecanoyl-lipoteichoic acid synthesis n=24 unlinked D-alanine substituted
   24 D-alanine + 24 ATP + Isopentadecanoyllipoteichoic acid (n=24), linked, unsubstituted -> 24 AMP + 24 Water + Isopentadecanoyllipoteichoic acid (n=24), linked, D-alanine substituted + 24 Diphosphate  (cytoplasm)
   Genes: BN424_RS10535
   MetaNetX MNXR28779

53. isopentadecanoyl-lipoteichoic acid synthesis (n=24), linked, N-acetylglucosamine substituted, EC 2.7.8.-
   Isopentadecanoyllipoteichoic acid (n=24), linked, unsubstituted + 24 UDP-N-acetyl-alpha-D-glucosamine(2-) <-> 24 proton + Isopentadecanoyllipoteichoic acid (n=24), linked, N-acetyl-D-glucosamine + 24 UDP  (cytoplasm)
   Genes: BN424_RS12875
   MetaNetX MNXR67460

54. isohexadecanoyl-lipoteichoic acid synthesis (n=24), linked, unsubstituted, EC 2.7.8.12
   24 CDPglycerol + Diglucosyl-1,2 diisohexadecanoylglycerol <-> 24 CMP + 24 proton + Isohexadecanoyllipoteichoic acid (n=24), linked, unsubstituted  (cytoplasm)
   Genes: BN424_RS03525
   MetaNetX MNXR28754

55. Isohexadecanoyl-lipoteichoic acid synthesis n=24 linked glucose substituted
   Isohexadecanoyllipoteichoic acid (n=24), linked, unsubstituted + 24 UDPglucose <-> 24 proton + Isohexadecanoyllipoteichoic acid (n=24), linked, glucose substituted + 24 UDP  (cytoplasm)
   Genes: BN424_RS00090
   MetaNetX MNXR80542

56. Isohexadecanoyl-lipoteichoic acid synthesis n=24 unlinked D-alanine substituted
   24 D-alanine + 24 ATP + Isohexadecanoyllipoteichoic acid (n=24), linked, unsubstituted -> 24 AMP + 24 Water + Isohexadecanoyllipoteichoic acid (n=24), linked, D-alanine substituted + 24 Diphosphate  (cytoplasm)
   Genes: BN424_RS10535
   MetaNetX MNXR28781

57. isohexadecanoyl-lipoteichoic acid synthesis (n=24), linked, N-acetylglucosamine substituted, EC 2.7.8.-
   Isohexadecanoyllipoteichoic acid (n=24), linked, unsubstituted + 24 UDP-N-acetyl-alpha-D-glucosamine(2-) <-> 24 proton + Isohexadecanoyllipoteichoic acid (n=24), linked, N-acetyl-D-glucosamine + 24 UDP  (cytoplasm)
   Genes: BN424_RS12875
   MetaNetX MNXR67462

58. isoheptadecanoyl-lipoteichoic acid synthesis (n=24), linked, unsubstituted, EC 2.7.8.12
   24 CDPglycerol + Diglucosyl-1,2 diisoheptadecanoylglycerol <-> 24 CMP + 24 proton + Isoheptadecanoyllipoteichoic acid (n=24), linked, unsubstituted  (cytoplasm)
   Genes: BN424_RS03525
   MetaNetX MNXR28749

59. Isoheptadecanoyl-lipoteichoic acid synthesis n=24 linked glucose substituted
   Isoheptadecanoyllipoteichoic acid (n=24), linked, unsubstituted + 24 UDPglucose <-> 24 proton + Isoheptadecanoyllipoteichoic acid (n=24), linked, glucose substituted + 24 UDP  (cytoplasm)
   Genes: BN424_RS00090
   MetaNetX MNXR80537

60. Isoheptadecanoyl-lipoteichoic acid synthesis n=24 unlinked D-alanine substituted
   24 D-alanine + 24 ATP + Isoheptadecanoyllipoteichoic acid (n=24), linked, unsubstituted -> 24 AMP + 24 Water + Isoheptadecanoyllipoteichoic acid (n=24), linked, D-alanine substituted + 24 Diphosphate  (cytoplasm)
   Genes: BN424_RS10535
   MetaNetX MNXR28776

61. isoheptadecanoyl-lipoteichoic acid synthesis (n=24), linked, N-acetylglucosamine substituted, EC 2.7.8.-
   Isoheptadecanoyllipoteichoic acid (n=24), linked, unsubstituted + 24 UDP-N-acetyl-alpha-D-glucosamine(2-) <-> 24 proton + Isoheptadecanoyllipoteichoic acid (n=24), linked, N-acetyl-D-glucosamine + 24 UDP  (cytoplasm)
   Genes: BN424_RS12875
   MetaNetX MNXR67457

62. UDP-N-acetylenolpyruvoylglucosamine reductase, EC 1.1.1.158
   proton + Nicotinamide adenine dinucleotide phosphate - reduced + UDP-N-acetyl-3-O-(1-carboxyvinyl)-D-glucosamine -> Nicotinamide adenine dinucleotide phosphate + UDP-N-acetylmuramate  (cytoplasm)
   Genes: BN424_RS15080
   MetaNetX MNXR55988

63. UDP-N-acetylmuramoyl-L-alanine synthetase, EC 6.3.2.8
   L-alanine + ATP + UDP-N-acetylmuramate -> ADP + proton + hydrogenphosphate + UDP-N-acetylmuramoyl-L-alanine  (cytoplasm)
   Genes: BN424_RS05275
   MetaNetX MNXR55986

64. UDP-N-acetylmuramoyl-L-alanyl-D-glutamate synthetase, EC 6.3.2.9
   ATP + D-Glutamate + UDP-N-acetylmuramoyl-L-alanine -> ADP + proton + hydrogenphosphate + UDP-N-acetylmuramoyl-L-alanyl-D-glutamate  (cytoplasm)
   Genes: BN424_RS05535
   MetaNetX MNXR5205

65. UDP-N-acetylmuramoyl-L-alanyl-D-glutamyl-meso-2,6-diaminopimelate synthetase, EC 6.3.2.13
   meso-2,6-Diaminoheptanedioate + ATP + UDP-N-acetylmuramoyl-L-alanyl-D-glutamate -> ADP + proton + hydrogenphosphate + UDP-N-acetylmuramoyl-L-alanyl-D-gamma-glutamyl-meso-2,6-diaminopimelate  (cytoplasm)
   Genes: BN424_RS05525 or BN424_RS01005
   MetaNetX MNXR5186

66. UDP-N-acetylmuramoyl-L-alanyl-D-glutamyl-meso-2,6-diaminopimeloyl-D-alanyl-D-alanine synthetase, EC 6.3.2.15
   D-Alanyl-D-alanine + ATP + UDP-N-acetylmuramoyl-L-alanyl-D-gamma-glutamyl-meso-2,6-diaminopimelate -> ADP + proton + hydrogenphosphate + UDP-N-acetylmuramoyl-L-alanyl-D-glutamyl-meso-2,6-diaminopimeloyl-D-alanyl-D-alanine  (cytoplasm)
   MetaNetX MNXR5251

67. Undecaprenyl diphosphate synthase, EC 2.5.1.31
   Farnesyl diphosphate + 8 Isopentenyl diphosphate -> 8 Diphosphate + Undecaprenyl diphosphate  (cytoplasm)
   Genes: BN424_RS09055
   MetaNetX MNXR55990

Genes: BN424_RS12875, BN424_RS10535, BN424_RS10540, BN424_RS10550, BN424_RS10545, BN424_RS03525, BN424_RS02005, BN424_RS02010, BN424_RS02080, BN424_RS09580, BN424_RS07505, BN424_RS03070, BN424_RS06840, BN424_RS05530, BN424_RS10440, BN424_RS07305, BN424_RS05170, BN424_RS12695, BN424_RS02855, BN424_RS00090, BN424_RS12955, BN424_RS14425, BN424_RS14435, BN424_RS05525, BN424_RS01005, BN424_RS05540, BN424_RS05535, BN424_RS05275, BN424_RS15080, BN424_RS03180, BN424_RS09055